Transport: Thylakoid Membrane in Synechococcus elongatus PCC 7942 = FACHB-805
Subsystem of syneco_acetate_bofdat (SBGlab/GEM-Synechococcus-elongatus-PCC-7942-iMS837), a genome-scale metabolic model of Synechococcus elongatus PCC 7942 = FACHB-805. It holds 3 reactions.
The model file names no subsystems; reactions are grouped by the subsystem or pathway that their identifiers have in BiGG, VMH, KEGG or MetaCyc, so a group may be only a fragment of its pathway.

1. H2O transport via diffusion (tilacoid)
   H2O [thylakoid lumen] <=> H2O [cytosol]

2. Plastoquinine insertion into the thylakoid membrane
   Plastoquinol-9 [cytosol] => Plastoquinol-9 [thylakoid membrane]

3. O2 transport (diffusion), lumen
   Oxygen [thylakoid lumen] <=> Oxygen [cytosol]